Glutathione metabolism in Escherichia coli KTE129
Subsystem of AGORA2 Escherichia coli KTE129, a genome-scale metabolic model of Escherichia coli KTE129, version 2.01. It holds 12 reactions and 21 genes.

1. Alanyl Aminopeptidase (Cys-Gly), EC 3.4.11.1, 3.4.11.2, 3.4.11.23, 3.4.13.-, 3.4.13.18
   L-cysteinylglycine + H2O → L-cysteine + Glycine  (cytosol)
   Genes: (WP_001018194.1 or WIS_RS24045) or WIS_RS02055 or WIS_RS12010 or WIS_RS19750 or WIS_RS23345 or WIS_RS20255 or WIS_RS11330 or (WIS_RS20255 or WIS_RS01525)

2. Gamma-Glutamylcysteine Synthetase, EC 6.3.2.2
   ATP + L-cysteine + L-glutamate → ADP + gamma-L-Glutamyl-L-cysteine + H+ + phosphate  (cytosol)
   Genes: WP_001539417.1 or WIS_RS10710 or WP_001538426.1

3. Glutathione Synthetase, EC 6.3.2.3
   ATP + gamma-L-Glutamyl-L-cysteine + Glycine → ADP + Reduced glutathione + H+ + phosphate  (cytosol)
   Genes: WIS_RS09380

4. Glutathione: 15-HPETE oxidoreductase
   15(S)-HPETE(1-) + 2 Reduced glutathione ⇌ Oxidized glutathione + H2O + (15S)-15-Hydroxy-5,8,11-cis-13-trans-eicosatetraenoate  (cytosol)
   Genes: WIS_RS15835 or WP_001154199.1

5. glutathione disulfide reductase, EC 1.8.1.7
   2 Reduced glutathione + NADP+ ⇌ Oxidized glutathione + H+ + NADPH  (cytosol)
   Genes: WIS_RS06415

6. Glutathione Peroxidase, EC 1.11.1.9
   2 Reduced glutathione + Hydrogen peroxide → Oxidized glutathione + 2 H2O  (cytosol)
   Genes: (WIS_RS15835 or WP_001154199.1) or (WIS_RS15835 or WP_001154199.1)

7. Glutathione:poly(4-glutamyl-cysteinyl)glycine 4-glutamylcysteinyltransferase
   (gamma-Glutamylcysteine)n-glycine + Reduced glutathione ⇌ [Glu(-Cys)]n+1-Gly + Glycine  (cytosol)
   Genes: WP_001539983.1

8. 5-Oxoproline Amidohydrolase (ATP-Hydrolysing) (Ir), EC 3.5.2.9
   5-oxoprolinate + ATP + 2 H2O → ADP + L-glutamate + H+ + phosphate  (cytosol)
   Genes: WIS_RS09425 or WP_000105562.1

9. (5-Glutamyl)-peptide:amino-acid 5-glutamyltransferase, EC 2.3.2.2
   L-3-Cyanoalanine + L-glutamate + H+ ⇌ gamma-Glutamyl-beta-cyanoalanine + H2O  (cytosol)
   Genes: WIS_RS06650

10. (5-Glutamyl)-peptide:amino-acid 5-glutamyltransferase, EC 2.3.2.2
   L-3-Cyanoalanine + L-glutamate + 2 H+ → gamma-Glutamyl-3-aminopropiononitrile + CO2 + H2O  (cytosol)
   Genes: WIS_RS06650

11. Gamma-glutamyltransferase, EC 2.3.2.2
   L-cysteinylglycine + L-glutamate → Reduced glutathione + H2O  (cytosol)
   Genes: WIS_RS06650

12. trypanothione:hydroperoxide oxidoreductase
   N1,N8-Bis(glutathionyl)spermidine + Hydroperoxide ⇌ H2O + ROH + Trypanothione disulfide  (cytosol)
   Genes: WP_001068682.1